Organism: Rattus norvegicus
Category: Metabolic

## Reactions
1. NADH + Dihydroxyacetone phosphate + Hydrogen Ion => NAD + Glycerol 3-phosphate; enzyme: Glycerol-3-phosphate dehydrogenase [NAD(+)], cytoplasmic (Gpd1l)
2. Palmityl-CoA + Glycerol 3-phosphate => Coenzyme A + LPA(16:0/0:0); enzyme: Glycerol-3-phosphate acyltransferase 2, mitochondrial (Gpat2)
3. Transport: LPA(16:0/0:0) [Mitochondrial Outer Membrane] => LPA(16:0/0:0) [Endoplasmic Reticulum Membrane]
4. Stearoyl-CoA + LPA(16:0/0:0) => Coenzyme A + PA(16:0/18:0); enzyme: 1-acylglycerol-3-phosphate O-acyltransferase 1
5. Water + PA(16:0/18:0) => DG(16:0/18:0/0:0) + Phosphate; enzyme: Lipin 2
6. Osbondoyl-CoA + DG(16:0/18:0/0:0) => Coenzyme A + TG(16:0/18:0/22:5(4Z,7Z,10Z,13Z,16Z)); enzyme: Diacylglycerol O-acyltransferase (Dgat1)

## Linked pathways
Glycolysis via Dihydroxyacetone phosphate

## Proteins
Glycerol-3-phosphate dehydrogenase [NAD(+)] (Gpd1l, D3ZAP9); Glycerol-3-phosphate acyltransferase 2, mitochondrial (Gpat2, D3ZI76); 1-acylglycerol-3-phosphate O-acyltransferase 1; Lipin 2; Diacylglycerol O-acyltransferase 1 (Dgat1, Q9ERM3)

## Metabolites
Coenzyme A; DG(16:0/18:0/0:0); Dihydroxyacetone phosphate; Glycerol 3-phosphate; Hydrogen Ion; LPA(16:0/0:0); NAD; NADH; Osbondoyl-CoA; PA(16:0/18:0); Palmityl-CoA; Phosphate; Stearoyl-CoA; TG(16:0/18:0/22:5(4Z,7Z,10Z,13Z,16Z)); Water

## Summary
A triglyceride (TG, triacylglycerol, TAG, or triacylglyceride) is an ester derived from glycerol and three fatty acids. Triglycerides are the main constituents of body fat in humans and other animals, as well as vegetable fat. They are also present in the blood to enable the bidirectional transference of adipose fat and blood glucose from the liver, and are a major component of human skin oils (Wikipedia). De novo biosynthesis of triglycerides is also known as the phosphatidic acid pathway, and it is mainly associated with the liver and adipose tissue. All membrane-localized enzymes are coloured dark green in the image. First, dihydroxyacetone phosphate (or glycerone phosphate) from glycolysis is used by the cytosolic enzyme glycerol-3-phosphate dehydrogenase [NAD(+)] to synthesize sn-glycerol 3-phosphate. Second, the mitochondrial outer membrane enzyme glycerol-3-phosphate acyltransferase esterifies an acyl-group to the sn-1 position of sn-glycerol 3-phosphate to form 1-acyl-sn-glycerol 3-phosphate (lysophosphatidic acid or LPA). The next three steps are localized to the endoplasmic reticulum membrane. The enzyme 1-acyl-sn-glycerol-3-phosphate acyltransferase converts LPA into phosphatidic acid (1,2-diacyl-sn-glycerol 3-phosphate) by esterifying an acyl-group to the sn-2 position of the glycerol backbone. Next, magnesium-dependent phosphatidate phosphatase catalyzes the conversion of phosphatidic acid into diacylglycerol. Last, the enzyme diacylglycerol O-acyltransferase synthesizes triacylglycerol from diacylglycerol and a fatty acyl-CoA.

Pathway: De Novo Triacylglycerol Biosynthesis TG(16:0/18:0/22:5(4Z,7Z,10Z,13Z,16Z)) (SMP0089204, PW090224)